azospira_genomic (mishakula-group/community_sampling): Transport (part 16 of 17)
Organism: an organism or community that the file does not name
1917 reactions and 1067 genes.
The model file names no subsystems; reactions are grouped by the subsystem or pathway that their identifiers have in BiGG, VMH, KEGG or MetaCyc, so a group may be only a fragment of its pathway.

reaction | equation | compartment | EC | gene rule | PMID
agri_rxn05175_c0: spermidine transport via ABC system | Spermidine0 [agri_e] + 0.01 agri_rxn05175_c0 upper bound [fraction_reaction] + H2O0 [agri_c] + ATP0 [agri_c] -> Phosphate0 [agri_c] + H+0 [agri_c] + ADP0 [agri_c] + Spermidine0 [agri_c] | several | - | agri_NZ_CP026363_1_1804106_1805065 or agri_NZ_CP026363_1_5197597_5196494 or agri_NZ_CP026363_1_774644_775606 | -
agri_rxn05176_c0: thiosulfate transport via ABC system | H2S2O30 [agri_e] + 0.01 agri_rxn05176_c0 upper bound [fraction_reaction] + H2O0 [agri_c] + ATP0 [agri_c] -> Phosphate0 [agri_c] + H+0 [agri_c] + ADP0 [agri_c] + H2S2O30 [agri_c] | several | - | agri_NZ_CP026363_1_3339806_3339024 or agri_NZ_CP026363_1_3340809_3339880 | -
agri_rxn05177_c0: thiamine transport via ABC system | Thiamin0 [agri_e] + 0.01 agri_rxn05177_c0 upper bound [fraction_reaction] + H2O0 [agri_c] + ATP0 [agri_c] -> Phosphate0 [agri_c] + H+0 [agri_c] + ADP0 [agri_c] + Thiamin0 [agri_c] | several | - | agri_NZ_CP026363_1_2923399_2924127 | -
agri_rxn05179_c0: nonpolar-amino-acid-transporting ATPase | L-Isoleucine0 [agri_e] + 0.01 agri_rxn05179_c0 upper bound [fraction_reaction] + H2O0 [agri_c] + ATP0 [agri_c] -> Phosphate0 [agri_c] + H+0 [agri_c] + ADP0 [agri_c] + L-Isoleucine0 [agri_c] | several | - | agri_NZ_CP026363_1_5211037_5210330 or agri_NZ_CP026363_1_5211828_5211076 | -
agri_rxn05180_c0: Carnitine-ABC transport | Carnitine0 [agri_e] + 0.01 agri_rxn05180_c0 upper bound [fraction_reaction] + H2O0 [agri_c] + ATP0 [agri_c] -> Carnitine0 [agri_c] + Phosphate0 [agri_c] + H+0 [agri_c] + ADP0 [agri_c] | several | - | agri_NZ_CP026363_1_3782193_3780637 | -
agri_rxn05181_c0: Glycine betaine transport via ABC system | BET0 [agri_e] + 0.01 agri_rxn05181_c0 upper bound [fraction_reaction] + H2O0 [agri_c] + ATP0 [agri_c] -> Phosphate0 [agri_c] + H+0 [agri_c] + ADP0 [agri_c] + BET0 [agri_c] | several | - | agri_NZ_CP026363_1_1228621_1229838 or agri_NZ_CP026363_1_1633995_1634717 or agri_NZ_CP026363_1_1635546_1636352 | -
agri_rxn05192_c0: Crotono-betaine ABC transport | crotonobetaine0 [agri_e] + 0.01 agri_rxn05192_c0 upper bound [fraction_reaction] + H2O0 [agri_c] + ATP0 [agri_c] -> crotonobetaine0 [agri_c] + Phosphate0 [agri_c] + H+0 [agri_c] + ADP0 [agri_c] | several | - | agri_NZ_CP026363_1_3782193_3780637 | -
agri_rxn05195_c0: ATP phosphohydrolase (ferric-ion-transporting) | fe30 [agri_e] + 0.01 agri_rxn05195_c0 upper bound [fraction_reaction] + H2O0 [agri_c] + ATP0 [agri_c] -> Phosphate0 [agri_c] + H+0 [agri_c] + ADP0 [agri_c] + fe30 [agri_c] | several | - | agri_NZ_CP026363_1_1015938_1017461 or agri_NZ_CP026363_1_1183692_1182922 or agri_NZ_CP026363_1_135003_132610 or agri_NZ_CP026363_1_168181_167336 or agri_NZ_CP026363_1_1765886_1766833 or agri_NZ_CP026363_1_1804115_1805086 or agri_NZ_CP026363_1_3411870_3411382 or agri_NZ_CP026363_1_405578_404148 or agri_NZ_CP026363_1_4173626_4171878 or agri_NZ_CP026363_1_4359663_4358830 or agri_NZ_CP026363_1_4361378_4360665 or agri_NZ_CP026363_1_4401985_4401149 or agri_NZ_CP026363_1_4848263_4846503 or agri_NZ_CP026363_1_4890422_4888932 or agri_NZ_CP026363_1_4891595_4890507 or agri_NZ_CP026363_1_5197597_5196494 or agri_NZ_CP026363_1_766114_765335 | -
agri_rxn05219_c0: nonpolar-amino-acid-transporting ATPase | L-Methionine0 [agri_e] + 0.01 agri_rxn05219_c0 upper bound [fraction_reaction] + H2O0 [agri_c] + ATP0 [agri_c] -> Phosphate0 [agri_c] + H+0 [agri_c] + ADP0 [agri_c] + L-Methionine0 [agri_c] | several | - | agri_NZ_CP026363_1_3183535_3182561 or agri_NZ_CP026363_1_5211037_5210330 or agri_NZ_CP026363_1_5211843_5211082 or agri_NZ_CP026363_1_5366865_5365855 or agri_NZ_CP026363_1_768904_767891 | -
agri_rxn11208_agri_c0_agri_c: methionine aminotransferase | 0.01 agri_rxn11208_agri_c0_agri_c upper bound [fraction_reaction] + L-Tyrosine0 [agri_c] + 4-methylthio 2-oxobutyrate0 [agri_c] <-> 0.01 agri_rxn11208_agri_c0_agri_c lower bound [fraction_reaction] + L-Methionine0 [agri_c] + p-hydroxyphenylpyruvate0 [agri_c] | several | 2.6.1.1, 2.6.1.57, 2.6.1.5, 2.6.1.27 | agri_NZ_CP026363_1_4745950_4744802 | -
agri_rxn05223_c0: Biotin ABC transporter | BIOT0 [agri_e] + 0.01 agri_rxn05223_c0 upper bound [fraction_reaction] + H2O0 [agri_c] + ATP0 [agri_c] -> Phosphate0 [agri_c] + H+0 [agri_c] + ADP0 [agri_c] + BIOT0 [agri_c] | several | - | agri_NZ_CP026363_1_275104_274298 | -
agri_rxn05237_c0: ATP phosphohydrolase (polar-amino-acid-importing) | L-Cysteine0 [agri_e] + 0.01 agri_rxn05237_c0 upper bound [fraction_reaction] + H2O0 [agri_c] + ATP0 [agri_c] -> Phosphate0 [agri_c] + H+0 [agri_c] + ADP0 [agri_c] + L-Cysteine0 [agri_c] | several | - | agri_NZ_CP026363_1_1902765_1902037 or agri_NZ_CP026363_1_4329500_4328847 | -
agri_rxn05513_c0: TRANS-RXN-194.ce | Ca2+0 [agri_c] + 0.01 agri_rxn05513_c0 upper bound [fraction_reaction] + H2O0 [agri_c] + ATP0 [agri_c] -> Ca2+0 [agri_e] + Phosphate0 [agri_c] + H+0 [agri_c] + ADP0 [agri_c] | several | - | agri_NZ_CP026363_1_108213_105589 or agri_NZ_CP026363_1_178592_176514 or agri_NZ_CP026363_1_2647666_2649669 | -
agri_rxn05555_c0: iron (II) transport via ABC system | Fe2+0 [agri_e] + 0.01 agri_rxn05555_c0 upper bound [fraction_reaction] + H2O0 [agri_c] + ATP0 [agri_c] -> Phosphate0 [agri_c] + H+0 [agri_c] + ADP0 [agri_c] + Fe2+0 [agri_c] | several | - | agri_NZ_CP026363_1_1015938_1017461 or agri_NZ_CP026363_1_1183692_1182922 or agri_NZ_CP026363_1_135003_132610 or agri_NZ_CP026363_1_168181_167336 or agri_NZ_CP026363_1_1765886_1766833 or agri_NZ_CP026363_1_1804115_1805086 or agri_NZ_CP026363_1_3411870_3411382 or agri_NZ_CP026363_1_405578_404148 or agri_NZ_CP026363_1_4173626_4171878 or agri_NZ_CP026363_1_4359663_4358830 or agri_NZ_CP026363_1_4361378_4360665 or agri_NZ_CP026363_1_4401985_4401149 or agri_NZ_CP026363_1_4848263_4846503 or agri_NZ_CP026363_1_4890422_4888932 or agri_NZ_CP026363_1_4891595_4890507 or agri_NZ_CP026363_1_5197597_5196494 or agri_NZ_CP026363_1_766114_765335 | -
agri_rxn05619_c0: ATP phosphohydrolase (molybdate-importing) | Molybdate0 [agri_e] + 0.01 agri_rxn05619_c0 upper bound [fraction_reaction] + H2O0 [agri_c] + ATP0 [agri_c] -> Molybdate0 [agri_c] + Phosphate0 [agri_c] + H+0 [agri_c] + ADP0 [agri_c] | several | - | agri_NZ_CP026363_1_168181_167336 or agri_NZ_CP026363_1_504196_503336 | -
agri_rxn08956_c0: molybdate transport via diffusion (extracellular to periplasm) | 0.01 agri_rxn08956_c0 upper bound [fraction_reaction] + Molybdate0 [agri_c] <-> 0.01 agri_rxn08956_c0 lower bound [fraction_reaction] + Molybdate0 [agri_e] | several | - | - | -
agri_rxn05641_c0: xenobiotic-transporting ATPase | Puromycin0 [agri_c] + 0.01 agri_rxn05641_c0 upper bound [fraction_reaction] + H2O0 [agri_c] + ATP0 [agri_c] -> Puromycin0 [agri_e] + Phosphate0 [agri_c] + H+0 [agri_c] + ADP0 [agri_c] | several | 7.6.2.2, 3.6.3.44 | agri_NZ_CP026363_1_1426264_1427991 or agri_NZ_CP026363_1_1999963_2001612 or agri_NZ_CP026363_1_2005585_2006988 or agri_NZ_CP026363_1_3075990_3077345 or agri_NZ_CP026363_1_4345765_4344317 or agri_NZ_CP026363_1_4347611_4346157 or agri_NZ_CP026363_1_4813098_4811695 or agri_NZ_CP026363_1_4848263_4846503 or agri_NZ_CP026363_1_4992698_4990974 | -
agri_rxn06347_agri_c0_agri_c: (3R)-3-Hydroxyacyl-CoA hydro-lyase | (R)-3-Hydroxyacyl-CoA0 [agri_c] + 0.01 agri_rxn06347_agri_c0_agri_c upper bound [fraction_reaction] <-> cis-2,3-Dehydroacyl-CoA0 [agri_c] + 0.01 agri_rxn06347_agri_c0_agri_c lower bound [fraction_reaction] + H2O0 [agri_c] | several | 4.2.1.17 | agri_NZ_CP026363_1_1290141_1290914 or agri_NZ_CP026363_1_1292341_1293111 or agri_NZ_CP026363_1_1293124_1293897 or agri_NZ_CP026363_1_2357352_2358101 or agri_NZ_CP026363_1_4187556_4186840 | -
agri_rxn06522_agri_c0_agri_c: Monocarboxylic acid amide amidohydrolase | Monocarboxylic acid amide0 [agri_c] + 0.01 agri_rxn06522_agri_c0_agri_c upper bound [fraction_reaction] + H2O0 [agri_c] -> Carboxylic acid0 [agri_c] + NH30 [agri_c] | several | 3.5.1.4 | agri_NZ_CP026363_1_5168160_5166703 | -
agri_rxn06641_agri_c0_agri_c: 2'-Deoxyribonucleoside diphosphate:oxidized-thioredoxin 2'-oxidoreductase | 2'-Deoxyribonucleoside diphosphate0 [agri_c] + 0.01 agri_rxn06641_agri_c0_agri_c upper bound [fraction_reaction] + H2O0 [agri_c] + trdox0 [agri_c] <-> Ribonucleoside diphosphate0 [agri_c] + 0.01 agri_rxn06641_agri_c0_agri_c lower bound [fraction_reaction] + trdrd0 [agri_c] | several | 1.17.4.1 | agri_NZ_CP026363_1_2898412_2900511 and agri_NZ_CP026363_1_2900585_2901565 | -
agri_rxn06698_agri_c0_agri_c: (3R)-3-Hydroxypalmitoyl-[acyl-carrier protein] hydro-lyase | 0.01 agri_rxn06698_agri_c0_agri_c upper bound [fraction_reaction] + R-3-hydroxypalmitoyl-acylarrierprotein-0 [agri_c] <-> 2-Hexadecenoyl-[acylarrier protein]0 [agri_c] + 0.01 agri_rxn06698_agri_c0_agri_c lower bound [fraction_reaction] + H2O0 [agri_c] | several | 4.2.1.59, 4.2.1.58, 4.2.1.60, 4.2.1.61 | agri_NZ_CP026363_1_1033863_1034276 | -
agri_rxn07981_agri_c0_agri_c: 3-hydroxyacyl-[acyl-carrier-protein] dehydratase (n-C4:0) | (R)-3-Hydroxyacyl-[acylarrier protein]0 [agri_c] + 0.01 agri_rxn07981_agri_c0_agri_c upper bound [fraction_reaction] <-> 0.01 agri_rxn07981_agri_c0_agri_c lower bound [fraction_reaction] + H2O0 [agri_c] + But-2-enoyl-[acylarrier protein]0 [agri_c] | several | 4.2.1.59, 4.2.1.58, 4.2.1.60, 4.2.1.61 | agri_NZ_CP026363_1_1033863_1034276 | -
agri_rxn08097_c0: L-alanine transport via ABC system (periplasm) | 0.01 agri_rxn08097_c0 upper bound [fraction_reaction] + H2O0 [agri_c] + ATP0 [agri_c] + L-Alanine0 [agri_e] -> Phosphate0 [agri_c] + H+0 [agri_c] + ADP0 [agri_c] + L-Alanine0 [agri_c] | several | - | agri_NZ_CP026363_1_1228621_1229838 or agri_NZ_CP026363_1_1902771_1902046 or agri_NZ_CP026363_1_215942_214452 or agri_NZ_CP026363_1_3868246_3867281 or agri_NZ_CP026363_1_4668299_4667577 or agri_NZ_CP026363_1_5211828_5211076 | -
agri_rxn08160_c0: L-asparagine transport via ABC system (periplasm) | 0.01 agri_rxn08160_c0 upper bound [fraction_reaction] + H2O0 [agri_c] + ATP0 [agri_c] + L-Asparagine0 [agri_e] -> Phosphate0 [agri_c] + H+0 [agri_c] + ADP0 [agri_c] + L-Asparagine0 [agri_c] | several | - | agri_NZ_CP026363_1_1434535_1435266 or agri_NZ_CP026363_1_1902765_1902037 or agri_NZ_CP026363_1_4668296_4667574 | -
agri_rxn13229_c0: L-asparagine transport in via proton antiport (vacuolar) | 0.01 agri_rxn13229_c0 upper bound [fraction_reaction] + L-Asparagine0 [agri_c] + H+0 [agri_e] -> H+0 [agri_c] + L-Asparagine0 [agri_e] | several | - | agri_NZ_CP026363_1_4366553_4367794 or agri_NZ_CP026363_1_4736789_4738213 | -
agri_rxn08413_agri_c0_agri_c: 3-hydroxyacyl-CoA dehydratase (3-hydroxyoctadecanoyl-CoA) | (S)-3-Hydroxyoctadecanoyl-CoA0 [agri_c] + 0.01 agri_rxn08413_agri_c0_agri_c upper bound [fraction_reaction] <-> (2E)-Octadecenoyl-CoA0 [agri_c] + 0.01 agri_rxn08413_agri_c0_agri_c lower bound [fraction_reaction] + H2O0 [agri_c] | several | 4.2.1.17 | agri_NZ_CP026363_1_1290141_1290914 or agri_NZ_CP026363_1_1292341_1293111 or agri_NZ_CP026363_1_1293124_1293897 or agri_NZ_CP026363_1_2357352_2358101 or agri_NZ_CP026363_1_4187556_4186840 | -
agri_rxn08439_agri_c0_agri_c: decanoyl-CoA hydrolase | 0.01 agri_rxn08439_agri_c0_agri_c upper bound [fraction_reaction] + H2O0 [agri_c] + Decanoyl-CoA0 [agri_c] -> H+0 [agri_c] + CoA0 [agri_c] + Decanoate0 [agri_c] | several | 3.1.2.2 | - | -
agri_rxn08441_agri_c0_agri_c: myristoyl-CoA hydrolase | 0.01 agri_rxn08441_agri_c0_agri_c upper bound [fraction_reaction] + H2O0 [agri_c] + Myristoyl-CoA0 [agri_c] -> H+0 [agri_c] + CoA0 [agri_c] + Myristic acid0 [agri_c] | several | 3.1.2.2 | - | -
agri_rxn08715_c0: Mercury (Hg+2) ABC transporter (periplasm) | Hg2+0 [agri_c] + 0.01 agri_rxn08715_c0 upper bound [fraction_reaction] + H2O0 [agri_c] + ATP0 [agri_c] -> Hg2+0 [agri_e] + Phosphate0 [agri_c] + H+0 [agri_c] + ADP0 [agri_c] | several | - | agri_NZ_CP026363_1_178592_176514 | -
agri_rxn08892_agri_c0_agri_c: murein D,D-carboxypeptidase (murein5p5p) (periplasm) | two linked disacharide pentapeptide murein units (uncrosslinked, middle of chain)0 [agri_c] + 0.01 agri_rxn08892_agri_c0_agri_c upper bound [fraction_reaction] + H2O0 [agri_c] <-> two linked disacharide pentapeptide and tetrapeptide murein units (uncrosslinked, middle of chain)0 [agri_c] + 0.01 agri_rxn08892_agri_c0_agri_c lower bound [fraction_reaction] + D-Alanine0 [agri_c] | several | 3.4.16.4 | agri_NZ_CP026363_1_2045203_2043383 or agri_NZ_CP026363_1_3939781_3938177 | -
agri_rxn08893_agri_c0_agri_c: murein D,D-carboxypeptidase (murein5p4p) (periplasm) | 0.01 agri_rxn08893_agri_c0_agri_c upper bound [fraction_reaction] + H2O0 [agri_c] + two linked disacharide pentapeptide and tetrapeptide murein units (uncrosslinked, middle of chain)0 [agri_c] <-> two linked disacharide tetrapeptide murein units (uncrosslinked, middle of chain)0 [agri_c] + 0.01 agri_rxn08893_agri_c0_agri_c lower bound [fraction_reaction] + D-Alanine0 [agri_c] | several | 3.4.16.4 | agri_NZ_CP026363_1_2045203_2043383 or agri_NZ_CP026363_1_3939781_3938177 | -
agri_rxn08894_agri_c0_agri_c: murein D,D-carboxypeptidase (murein5p3p) (periplasm) | two linked disacharide pentapeptide and tripeptide murein units (uncrosslinked, middle of chain)0 [agri_c] + 0.01 agri_rxn08894_agri_c0_agri_c upper bound [fraction_reaction] + H2O0 [agri_c] <-> two linked disacharide tetrapeptide and tripeptide murein units (uncrosslinked, middle of chain)0 [agri_c] + 0.01 agri_rxn08894_agri_c0_agri_c lower bound [fraction_reaction] + D-Alanine0 [agri_c] | several | 3.4.16.4 | agri_NZ_CP026363_1_2045203_2043383 or agri_NZ_CP026363_1_3939781_3938177 | -
agri_rxn08927_agri_c0_agri_c: murein L,D-carboxypeptidase (murein4p4p) (periplasm) | 0.01 agri_rxn08927_agri_c0_agri_c upper bound [fraction_reaction] + H2O0 [agri_c] + two linked disacharide tetrapeptide murein units (uncrosslinked, middle of chain)0 [agri_c] <-> 0.01 agri_rxn08927_agri_c0_agri_c lower bound [fraction_reaction] + D-Alanine0 [agri_c] + two linked disacharide tetrapeptide and tripeptide murein units (uncrosslinked, middle of chain)0 [agri_c] | several | 3.4.17.13 | - | -
agri_rxn08929_agri_c0_agri_c: murein L,D-carboxypeptidase (murein4p3p) (periplasm) | 0.01 agri_rxn08929_agri_c0_agri_c upper bound [fraction_reaction] + H2O0 [agri_c] + two linked disacharide tetrapeptide and tripeptide murein units (uncrosslinked, middle of chain)0 [agri_c] <-> two linked disacharide tripeptide murein units (uncrosslinked, middle of chain)0 [agri_c] + 0.01 agri_rxn08929_agri_c0_agri_c lower bound [fraction_reaction] + D-Alanine0 [agri_c] | several | 3.4.17.13 | - | -
agri_rxn10191_agri_c0_agri_c: D-alanine-poly(phosphoribitol) ligase | Prenol-45n teichoic acid0 [agri_c] + 0.01 agri_rxn10191_agri_c0_agri_c upper bound [fraction_reaction] + 45 ATP0 [agri_c] + 45 D-Alanine0 [agri_c] -> Prenol-45n teichoic acid-alanine substituted0 [agri_c] + 45 PPi0 [agri_c] + 90 H+0 [agri_c] + 45 AMP0 [agri_c] | several | - | - | -
agri_rxn10318_agri_c0_agri_c: stearoyl-lipoteichoic acid synthesis (n=24), unlinked, D-alanine substituted | 0.01 agri_rxn10318_agri_c0_agri_c upper bound [fraction_reaction] + 24 ATP0 [agri_c] + 24 D-Alanine0 [agri_c] + Stearoyllipoteichoic acid (n=24), linked, unsubstituted [agri_c] -> 24 PPi0 [agri_c] + 48 H+0 [agri_c] + 24 AMP0 [agri_c] + Stearoyllipoteichoic acid (n=24), linked, D-alanine substituted [agri_c] | several | - | - | -
agri_rxn10319_agri_c0_agri_c: isoheptadecanoyl-lipoteichoic acid synthesis (n=24), unlinked, D-alanine substituted | 0.01 agri_rxn10319_agri_c0_agri_c upper bound [fraction_reaction] + 24 ATP0 [agri_c] + 24 D-Alanine0 [agri_c] + Isoheptadecanoyllipoteichoic acid (n=24), linked, unsubstituted [agri_c] -> 24 PPi0 [agri_c] + 48 H+0 [agri_c] + 24 AMP0 [agri_c] + Isoheptadecanoyllipoteichoic acid (n=24), linked, D-alanine substituted [agri_c] | several | - | - | -
agri_rxn10320_agri_c0_agri_c: anteisoheptadecanoyl-lipoteichoic acid synthesis (n=24), unlinked, D-alanine substituted | 0.01 agri_rxn10320_agri_c0_agri_c upper bound [fraction_reaction] + 24 ATP0 [agri_c] + 24 D-Alanine0 [agri_c] + Anteisoheptadecanoyllipoteichoic acid (n=24), linked, unsubstituted [agri_c] -> 24 PPi0 [agri_c] + 48 H+0 [agri_c] + 24 AMP0 [agri_c] + Anteisoheptadecanoyllipoteichoic acid (n=24), linked, D-alanine substituted [agri_c] | several | - | - | -
agri_rxn08924_c0: Mg2+-importing ATPase | Mg0 [agri_e] + 0.01 agri_rxn08924_c0 upper bound [fraction_reaction] + H2O0 [agri_c] + ATP0 [agri_c] -> Mg0 [agri_c] + Phosphate0 [agri_c] + H+0 [agri_c] + ADP0 [agri_c] | several | - | agri_NZ_CP026363_1_108285_105595 | -
agri_rxn08926_agri_c0_agri_c: murein L,D-carboxypeptidase (murein5px4p) (periplasm) | 0.01 agri_rxn08926_agri_c0_agri_c upper bound [fraction_reaction] + H2O0 [agri_c] + two disacharide linked murein units, pentapeptide crosslinked tetrapeptide (A2pm->D-ala) (middle of chain)0 [agri_c] <-> two disacharide linked murein units, tripeptide crosslinked tetrapeptide (A2pm->D-ala) (middle of chain)0 [agri_c] + 0.01 agri_rxn08926_agri_c0_agri_c lower bound [fraction_reaction] + Ala-Ala0 [agri_c] | several | 3.4.17.13 | - | -
agri_rxn08928_agri_c0_agri_c: murein L,D-carboxypeptidase (murein5p5p) (periplasm) | 0.01 agri_rxn08928_agri_c0_agri_c upper bound [fraction_reaction] + H2O0 [agri_c] + two linked disacharide pentapeptide murein units (uncrosslinked, middle of chain)0 [agri_c] <-> 0.01 agri_rxn08928_agri_c0_agri_c lower bound [fraction_reaction] + Ala-Ala0 [agri_c] + two linked disacharide pentapeptide and tripeptide murein units (uncrosslinked, middle of chain)0 [agri_c] | several | 3.4.17.13 | - | -
agri_rxn09010_agri_c0_agri_c: 5'-nucleotidase (dIMP) (periplasm) | 0.01 agri_rxn09010_agri_c0_agri_c upper bound [fraction_reaction] + H2O0 [agri_c] + dIMP0 [agri_c] -> Phosphate0 [agri_c] + Deoxyinosine0 [agri_c] | several | 3.1.3.5 | agri_NZ_CP026363_1_130490_129735 or agri_NZ_CP026363_1_4049000_4047657 | -
agri_rxn09011_agri_c0_agri_c: nucleoside-triphosphatase (dITP) | 0.01 agri_rxn09011_agri_c0_agri_c upper bound [fraction_reaction] + H2O0 [agri_c] + dITP0 [agri_c] -> Phosphate0 [agri_c] + H+0 [agri_c] + dIDP0 [agri_c] | several | 3.6.1.15 | agri_NZ_CP026363_1_4848932_4848417 | -
agri_rxn09101_agri_c0_agri_c: phosphatidylglycerol phosphate phosphatase (periplasm, n-C14:0) | Phosphatidylglycerophosphate didodecanoyl0 [agri_c] + 0.01 agri_rxn09101_agri_c0_agri_c upper bound [fraction_reaction] + H2O0 [agri_c] -> Phosphatidylglycerol didodecanoyl0 [agri_c] + Phosphate0 [agri_c] + H+0 [agri_c] | several | 3.1.3.27 | - | -
agri_rxn09158_agri_c0_agri_c: Phospholipase A2 (phosphatidylglycerol, n-C12:0) (periplasm) | 0.01 agri_rxn09158_agri_c0_agri_c upper bound [fraction_reaction] + H2O0 [agri_c] + Phosphatidylglycerol didodecanoyl0 [agri_c] -> H+0 [agri_c] + ddca0 [agri_c] + 1-Acyl-sn-glycero-3-phosphoglycerol dodecanoyl0 [agri_c] | several | 3.1.1.4 | - | -
agri_rxn08810_agri_c0_agri_c: Lysophospholipase L1 (2-acylglycerophosphoglycerol, n-C12:0) (periplasm) | 1-Acyl-sn-glycero-3-phosphoglycerol dodecanoyl0 [agri_c] + 0.01 agri_rxn08810_agri_c0_agri_c upper bound [fraction_reaction] + H2O0 [agri_c] -> H+0 [agri_c] + ddca0 [agri_c] + Glycerophosphoglycerol0 [agri_c] | several | 3.1.1.5 | - | -
agri_rxn09115_c0: heme-transporting ATPase | 0.01 agri_rxn09115_c0 upper bound [fraction_reaction] + H2O0 [agri_c] + ATP0 [agri_c] + Heme0 [agri_c] -> Phosphate0 [agri_c] + H+0 [agri_c] + ADP0 [agri_c] + Heme0 [agri_e] | several | - | agri_NZ_CP026363_1_3866064_3864505 or agri_NZ_CP026363_1_4848263_4846503 | -
agri_rxn10138_c0: Succinate transport via ABC system | 0.01 agri_rxn10138_c0 upper bound [fraction_reaction] + H2O0 [agri_c] + ATP0 [agri_c] + Succinate0 [agri_e] -> Phosphate0 [agri_c] + H+0 [agri_c] + ADP0 [agri_c] + Succinate0 [agri_c] | several | - | agri_NZ_CP026363_1_405698_404169 or agri_NZ_CP026363_1_4173626_4171878 | -
agri_rxn09402_agri_c0_agri_c: methyisocitrate lyase, mitochondrial | 0.01 agri_rxn09402_agri_c0_agri_c upper bound [fraction_reaction] + 2-Methylcitrate0 [agri_c] <-> 0.01 agri_rxn09402_agri_c0_agri_c lower bound [fraction_reaction] + Pyruvate0 [agri_c] + Succinate0 [agri_c] | several | 4.1.3.30 | agri_NZ_CP026363_1_677206_678048 | -
agri_rxn13706_c0: succinate dehydrogenase (menaquinol 7:0 proton) | mql70 [agri_e] + 0.01 agri_rxn13706_c0 upper bound [fraction_reaction] + Fumarate0 [agri_c] <-> Menaquinone 70 [agri_e] + 0.01 agri_rxn13706_c0 lower bound [fraction_reaction] + Succinate0 [agri_c] | several | 1.3.5.1 | agri_NZ_CP026363_1_405698_404169 or agri_NZ_CP026363_1_4171763_4171137 | -
agri_rxn10265_agri_c0_agri_c: isoheptadecanoyl-Phosphatidylglycerophosphate phosphohydrolase | 0.01 agri_rxn10265_agri_c0_agri_c upper bound [fraction_reaction] + H2O0 [agri_c] + Diisoheptadecanoylphosphatidylglycerophosphate0 [agri_c] -> Diisoheptadecanoylphosphatidylglycerol0 [agri_c] + Phosphate0 [agri_c] + H+0 [agri_c] | several | 3.1.3.27 | - | -
agri_rxn10337_agri_c0_agri_c: isoheptadecanoyl-cardiolipin synthase | 0.01 agri_rxn10337_agri_c0_agri_c upper bound [fraction_reaction] + 2 Diisoheptadecanoylphosphatidylglycerol0 [agri_c] <-> 0.01 agri_rxn10337_agri_c0_agri_c lower bound [fraction_reaction] + Glycerol0 [agri_c] + Isoheptadecanoylcardiolipin (B. subtilis) [agri_c] | several | - | - | -
agri_rxn10336_agri_c0_agri_c: stearoyl-cardiolipin synthase | 0.01 agri_rxn10336_agri_c0_agri_c upper bound [fraction_reaction] + 2 Phosphatidylglycerol dioctadecanoyl0 [agri_c] <-> 0.01 agri_rxn10336_agri_c0_agri_c lower bound [fraction_reaction] + Glycerol0 [agri_c] + Stearoylcardiolipin (B. subtilis) [agri_c] | several | - | - | -
agri_rxn10338_agri_c0_agri_c: anteisoheptadecanoyl-cardiolipin synthase | 0.01 agri_rxn10338_agri_c0_agri_c upper bound [fraction_reaction] + 2 Dianteisoheptadecanoylphosphatidylglycerol0 [agri_c] <-> 0.01 agri_rxn10338_agri_c0_agri_c lower bound [fraction_reaction] + Glycerol0 [agri_c] + Anteisoheptadecanoylcardiolipin (B. subtilis) [agri_c] | several | - | - | -
agri_rxn10266_agri_c0_agri_c: anteisoheptadecanoyl-Phosphatidylglycerophosphate phosphohydrolase | 0.01 agri_rxn10266_agri_c0_agri_c upper bound [fraction_reaction] + H2O0 [agri_c] + Dianteisoheptadecanoylphosphatidylglycerophosphate0 [agri_c] -> Dianteisoheptadecanoylphosphatidylglycerol0 [agri_c] + Phosphate0 [agri_c] + H+0 [agri_c] | several | 3.1.3.27 | - | -
agri_rxn10344_c0: Lead (Pb+2) ABC transporter | Pb0 [agri_c] + 0.01 agri_rxn10344_c0 upper bound [fraction_reaction] + H2O0 [agri_c] + ATP0 [agri_c] -> Pb0 [agri_e] + Phosphate0 [agri_c] + H+0 [agri_c] + ADP0 [agri_c] | several | - | agri_NZ_CP026363_1_135003_132610 or agri_NZ_CP026363_1_178592_176514 | -
agri_rxn10822_c0: L-arabinose transport via ABC system | D-Arabinose0 [agri_e] + 0.01 agri_rxn10822_c0 upper bound [fraction_reaction] + H2O0 [agri_c] + ATP0 [agri_c] -> D-Arabinose0 [agri_c] + Phosphate0 [agri_c] + H+0 [agri_c] + ADP0 [agri_c] | several | - | agri_NZ_CP026363_1_1208435_1209907 or agri_NZ_CP026363_1_2702403_2703893 or agri_NZ_CP026363_1_3764448_3765557 | -
agri_rxn10862_c0: ATP phosphohydrolase (polar-amino-acid-importing) | 0.01 agri_rxn10862_c0 upper bound [fraction_reaction] + H2O0 [agri_c] + ATP0 [agri_c] + Glycine0 [agri_e] -> Phosphate0 [agri_c] + H+0 [agri_c] + ADP0 [agri_c] + Glycine0 [agri_c] | several | - | agri_NZ_CP026363_1_1228621_1229838 or agri_NZ_CP026363_1_1633995_1634717 or agri_NZ_CP026363_1_1635546_1636352 or agri_NZ_CP026363_1_5211834_5211073 | -
agri_rxn10883_c0: ATP phosphohydrolase (polar-amino-acid-importing) | 0.01 agri_rxn10883_c0 upper bound [fraction_reaction] + H2O0 [agri_c] + ATP0 [agri_c] + L-Serine0 [agri_e] -> Phosphate0 [agri_c] + H+0 [agri_c] + ADP0 [agri_c] + L-Serine0 [agri_c] | several | - | agri_NZ_CP026363_1_4668299_4667577 or agri_NZ_CP026363_1_5211828_5211076 | -
agri_rxn09210_agri_c0_agri_c: Phosphatidylserine syntase (n-C18:0) | 0.01 agri_rxn09210_agri_c0_agri_c upper bound [fraction_reaction] + L-Serine0 [agri_c] + CDP-1,2-dioctadecanoylglycerol0 [agri_c] -> 2 H+0 [agri_c] + CMP0 [agri_c] + phosphatidylserine dioctadecanoyl0 [agri_c] | several | 2.7.8.8 | - | -
agri_rxn12633_agri_c0_agri_c: RXN0-6975.c | ala-L-asp-L0 [agri_c] + 0.01 agri_rxn12633_agri_c0_agri_c upper bound [fraction_reaction] + H2O0 [agri_c] -> L-Aspartate0 [agri_c] + L-Alanine0 [agri_c] | several | 3.4.13.18 | agri_NZ_CP026363_1_1547634_1549100 | -
agri_rxn12635_agri_c0_agri_c: RXN0-6974.c | Gly-Met0 [agri_c] + 0.01 agri_rxn12635_agri_c0_agri_c upper bound [fraction_reaction] + H2O0 [agri_c] -> L-Methionine0 [agri_c] + Glycine0 [agri_c] | several | 3.4.13.18 | agri_NZ_CP026363_1_1547634_1549100 | -
agri_rxn12637_agri_c0_agri_c: RXN0-6987.c | gly-asp-L0 [agri_c] + 0.01 agri_rxn12637_agri_c0_agri_c upper bound [fraction_reaction] + H2O0 [agri_c] -> L-Aspartate0 [agri_c] + Glycine0 [agri_c] | several | 3.4.13.18 | agri_NZ_CP026363_1_1547634_1549100 | -
agri_rxn12639_agri_c0_agri_c: RXN0-6976.c | Ala-Gln0 [agri_c] + 0.01 agri_rxn12639_agri_c0_agri_c upper bound [fraction_reaction] + H2O0 [agri_c] -> L-Glutamine0 [agri_c] + L-Alanine0 [agri_c] | several | 3.4.13.18 | agri_NZ_CP026363_1_1547634_1549100 | -
agri_rxn12641_agri_c0_agri_c: RXN0-6977.c | L-alanylglycine0 [agri_c] + 0.01 agri_rxn12641_agri_c0_agri_c upper bound [fraction_reaction] + H2O0 [agri_c] -> L-Alanine0 [agri_c] + Glycine0 [agri_c] | several | 3.4.13.18 | agri_NZ_CP026363_1_1547634_1549100 | -
agri_rxn12642_agri_c0_agri_c: RXN0-6978.c | Ala-His0 [agri_c] + 0.01 agri_rxn12642_agri_c0_agri_c upper bound [fraction_reaction] + H2O0 [agri_c] -> L-Alanine0 [agri_c] + L-Histidine0 [agri_c] | several | 3.4.13.18 | agri_NZ_CP026363_1_1547634_1549100 | -
agri_rxn12643_agri_c0_agri_c: RXN0-6979.c | Ala-Leu0 [agri_c] + 0.01 agri_rxn12643_agri_c0_agri_c upper bound [fraction_reaction] + H2O0 [agri_c] -> L-Alanine0 [agri_c] + L-Leucine0 [agri_c] | several | 3.4.13.18 | agri_NZ_CP026363_1_1547634_1549100 | -
agri_rxn12646_agri_c0_agri_c: RXN0-6983.c | Gly-Gln0 [agri_c] + 0.01 agri_rxn12646_agri_c0_agri_c upper bound [fraction_reaction] + H2O0 [agri_c] -> L-Glutamine0 [agri_c] + Glycine0 [agri_c] | several | 3.4.13.18 | agri_NZ_CP026363_1_1547634_1549100 | -
agri_rxn13788_agri_c0_agri_c: 1-pyrroline dehydrogenase | 0.01 agri_rxn13788_agri_c0_agri_c upper bound [fraction_reaction] + 2 H2O0 [agri_c] + NAD0 [agri_c] + 1-Pyrroline0 [agri_c] -> 2 H+0 [agri_c] + NADH0 [agri_c] + GABA0 [agri_c] | several | 1.2.1.19, 1.5.1.35 | agri_NZ_CP026363_1_1307918_1309393 or agri_NZ_CP026363_1_1632540_1633955 or agri_NZ_CP026363_1_1675019_1676464 or agri_NZ_CP026363_1_1739464_1740732 or agri_NZ_CP026363_1_3147603_3146164 or agri_NZ_CP026363_1_4363170_4361755 or agri_NZ_CP026363_1_689563_690984 or agri_NZ_CP026363_1_814504_812999 | -
agri_rxn90029_agri_c0_agri_c: acryloyl-CoA reductase | 0.01 agri_rxn90029_agri_c0_agri_c upper bound [fraction_reaction] + NADH0 [agri_c] + Acrylyl-CoA0 [agri_c] -> NAD0 [agri_c] + Propionyl-CoA0 [agri_c] | several | 1.3.1.95 | agri_NZ_CP026363_1_3812775_3811639 or agri_NZ_CP026363_1_959747_960904 or agri_NZ_CP026363_1_960984_962129 | -
agri_rxn10057_agri_c0_agri_c: NAD kinase (dATP) | 0.01 agri_rxn10057_agri_c0_agri_c upper bound [fraction_reaction] + NAD0 [agri_c] + dATP0 [agri_c] -> H+0 [agri_c] + NADP0 [agri_c] + dADP0 [agri_c] | several | 2.7.1.23 | agri_NZ_CP026363_1_3548972_3548139 | -
agri_rxn13360_c0: NADP transporter | 0.01 agri_rxn13360_c0 upper bound [fraction_reaction] + NADP0 [agri_c] <-> 0.01 agri_rxn13360_c0 lower bound [fraction_reaction] + NADP0 [agri_e] | several | - | - | -
agri_rxn10058_agri_c0_agri_c: NAD kinase (dGTP) | 0.01 agri_rxn10058_agri_c0_agri_c upper bound [fraction_reaction] + NAD0 [agri_c] + dGTP0 [agri_c] -> H+0 [agri_c] + NADP0 [agri_c] + dGDP0 [agri_c] | several | 2.7.1.23 | agri_NZ_CP026363_1_3548972_3548139 | -
agri_rxn10059_agri_c0_agri_c: NAD kinase (dCTP) | 0.01 agri_rxn10059_agri_c0_agri_c upper bound [fraction_reaction] + NAD0 [agri_c] + dCTP0 [agri_c] -> H+0 [agri_c] + NADP0 [agri_c] + dCDP0 [agri_c] | several | 2.7.1.23 | agri_NZ_CP026363_1_3548972_3548139 | -
agri_rxn10060_agri_c0_agri_c: NAD kinase (dTTP) | 0.01 agri_rxn10060_agri_c0_agri_c upper bound [fraction_reaction] + NAD0 [agri_c] + TTP0 [agri_c] -> H+0 [agri_c] + NADP0 [agri_c] + dTDP0 [agri_c] | several | 2.7.1.23 | agri_NZ_CP026363_1_3548972_3548139 | -
agri_rxn11245_agri_c0_agri_c: RXN-13158.c | 0.01 agri_rxn11245_agri_c0_agri_c upper bound [fraction_reaction] + NAD0 [agri_c] + 3-Isopropylmalate0 [agri_c] -> CO20 [agri_c] + NADH0 [agri_c] + 4MOP0 [agri_c] | several | 1.1.1.85 | agri_NZ_CP026363_1_1637678_1638739 or agri_NZ_CP026363_1_4251677_4250646 or agri_NZ_CP026363_1_820864_821916 | -
agri_rxn13794_c0: 4-Aminobutyrate transport via ABC system | 0.01 agri_rxn13794_c0 upper bound [fraction_reaction] + H2O0 [agri_c] + ATP0 [agri_c] + GABA0 [agri_e] -> Phosphate0 [agri_c] + H+0 [agri_c] + ADP0 [agri_c] + GABA0 [agri_c] | several | - | agri_NZ_CP026363_1_5197597_5196494 | -
agri_rxn13849_c0: D-mannose transport via ABC system | D-Mannose0 [agri_e] + 0.01 agri_rxn13849_c0 upper bound [fraction_reaction] + H2O0 [agri_c] + ATP0 [agri_c] -> Phosphate0 [agri_c] + H+0 [agri_c] + ADP0 [agri_c] + D-Mannose0 [agri_c] | several | - | agri_NZ_CP026363_1_3502940_3502008 or agri_NZ_CP026363_1_3764448_3765560 | -
agri_rxn13853_c0: TRANS-RXNAVI-26732.ce.brachyexp.MANNITOL_MANNITOL | 0.01 agri_rxn13853_c0 upper bound [fraction_reaction] + H2O0 [agri_c] + ATP0 [agri_c] + D-Mannitol0 [agri_e] -> Phosphate0 [agri_c] + H+0 [agri_c] + ADP0 [agri_c] + D-Mannitol0 [agri_c] | several | - | agri_NZ_CP026363_1_3764448_3765557 | -
agri_rxn15333_agri_c0_agri_c: Allantoin amidohydrolase | (R)-Allantoin0 [agri_c] + 0.01 agri_rxn15333_agri_c0_agri_c upper bound [fraction_reaction] + H2O0 [agri_c] -> Allantoate0 [agri_c] | several | 3.5.2.5 | agri_NZ_CP026363_1_2841533_2842879 | -
agri_rxn33589_agri_c0_agri_c: Fructose-bisphosphatase | 0.01 agri_rxn33589_agri_c0_agri_c upper bound [fraction_reaction] + H2O0 [agri_c] + beta-D-Fructose 1,6-bisphosphate0 [agri_c] -> Phosphate0 [agri_c] + D-fructose-6-phosphate0 [agri_c] | several | 3.1.3.11 | agri_NZ_CP026363_1_1509230_1508277 or agri_NZ_CP026363_1_977084_978028 | -
agri_rxn00557_agri_c0_agri_c: ITP:D-fructose-6-phosphate 1-phosphotransferase | 0.01 agri_rxn00557_agri_c0_agri_c upper bound [fraction_reaction] + ITP0 [agri_c] + D-fructose-6-phosphate0 [agri_c] -> H+0 [agri_c] + IDP0 [agri_c] + D-fructose-1,6-bisphosphate0 [agri_c] | several | 2.7.1.11 | agri_NZ_CP026363_1_4517088_4516132 | -
agri_rxn00558_agri_c0_agri_c: D-glucose-6-phosphate aldose-ketose-isomerase | 0.01 agri_rxn00558_agri_c0_agri_c upper bound [fraction_reaction] + D-glucose-6-phosphate0 [agri_c] <-> 0.01 agri_rxn00558_agri_c0_agri_c lower bound [fraction_reaction] + D-fructose-6-phosphate0 [agri_c] | several | 5.3.1.9 | agri_NZ_CP026363_1_4947694_4946351 | -
agri_rxn00559_agri_c0_agri_c: D-mannose-6-phosphate aldose-ketose-isomerase | 0.01 agri_rxn00559_agri_c0_agri_c upper bound [fraction_reaction] + D-mannose-6-phosphate0 [agri_c] <-> 0.01 agri_rxn00559_agri_c0_agri_c lower bound [fraction_reaction] + D-fructose-6-phosphate0 [agri_c] | several | 5.3.1.8 | - | -
agri_rxn90019_c0: folate ABC transporter | Folate0 [agri_e] + 0.01 agri_rxn90019_c0 upper bound [fraction_reaction] + H2O0 [agri_c] + ATP0 [agri_c] -> Phosphate0 [agri_c] + H+0 [agri_c] + ADP0 [agri_c] + Folate0 [agri_c] | several | - | agri_NZ_CP026363_1_274292_273525 | -
agri_rxn08348_agri_c0_agri_c: 2,3-diketo-5-methylthio-1-phosphopentane degradation reaction | 0.01 agri_rxn08348_agri_c0_agri_c upper bound [fraction_reaction] + H2O0 [agri_c] + O20 [agri_c] + 2,3-diketo5-methylthio-1-phosphopentane0 [agri_c] -> Phosphate0 [agri_c] + 2 H+0 [agri_c] + Formate0 [agri_c] + 4-methylthio 2-oxobutyrate0 [agri_c] | several | - | - | -
agri_rxn09067_agri_c0_agri_c: Phosphatidate phosphatase (periplasmic, n-C18:0) | 0.01 agri_rxn09067_agri_c0_agri_c upper bound [fraction_reaction] + H2O0 [agri_c] + 1,2-dioctadecanoyl-sn-glycerol 3-phosphate0 [agri_c] -> Phosphate0 [agri_c] + H+0 [agri_c] + 1,2-Diacyl-sn-glycerol dioctadecanoyl0 [agri_c] | several | - | - | -
agri_rxn08299_agri_c0_agri_c: diacylglycerol kinase (n-C18:0) | 1,2-Diacyl-sn-glycerol dioctadecanoyl0 [agri_c] + 0.01 agri_rxn08299_agri_c0_agri_c upper bound [fraction_reaction] + ATP0 [agri_c] -> 1,2-dioctadecanoyl-sn-glycerol 3-phosphate0 [agri_c] + ADP0 [agri_c] | several | 2.7.1.107 | agri_NZ_CP026363_1_5157698_5156796 | -
agri_rxn10282_agri_c0_agri_c: stearoyl-UDP-glucosyltransferase (monoglucosyl) | 0.01 agri_rxn10282_agri_c0_agri_c upper bound [fraction_reaction] + UDP-glucose0 [agri_c] + 1,2-Diacyl-sn-glycerol dioctadecanoyl0 [agri_c] <-> 0.01 agri_rxn10282_agri_c0_agri_c lower bound [fraction_reaction] + UDP0 [agri_c] + Monoglucosyl-1,2 distearoylglycerol0 [agri_c] | several | - | - | -
agri_rxn10273_agri_c0_agri_c: stearoyl-UDP-glucosyltransferase (diglucosyl) | Monoglucosyl-1,2 distearoylglycerol0 [agri_c] + 0.01 agri_rxn10273_agri_c0_agri_c upper bound [fraction_reaction] + UDP-glucose0 [agri_c] <-> Diglucosyl-1,2 distearoylglycerol0 [agri_c] + 0.01 agri_rxn10273_agri_c0_agri_c lower bound [fraction_reaction] + UDP0 [agri_c] | several | - | - | -
agri_rxn10274_agri_c0_agri_c: isoheptadecanoyl-UDP-glucosyltransferase (diglucosyl) | Monoglucosyl-1,2 diisoheptadecanoylglycerol0 [agri_c] + 0.01 agri_rxn10274_agri_c0_agri_c upper bound [fraction_reaction] + UDP-glucose0 [agri_c] <-> Diglucosyl-1,2 diisoheptadecanoylglycerol0 [agri_c] + 0.01 agri_rxn10274_agri_c0_agri_c lower bound [fraction_reaction] + UDP0 [agri_c] | several | - | - | -
agri_rxn10275_agri_c0_agri_c: anteisoheptadecanoyl-UDP-glucosyltransferase (diglucosyl) | Monoglucosyl-1,2 dianteisoheptadecanoylglycerol0 [agri_c] + 0.01 agri_rxn10275_agri_c0_agri_c upper bound [fraction_reaction] + UDP-glucose0 [agri_c] <-> Diglucosyl-1,2 dianteisoheptadecanoylglycerol0 [agri_c] + 0.01 agri_rxn10275_agri_c0_agri_c lower bound [fraction_reaction] + UDP0 [agri_c] | several | - | - | -
agri_rxn10283_agri_c0_agri_c: isoheptadecanoyl-UDP-glucosyltransferase (monoglucosyl) | 0.01 agri_rxn10283_agri_c0_agri_c upper bound [fraction_reaction] + UDP-glucose0 [agri_c] + 1,2-Diisoheptadecanoyl-sn-glycerol0 [agri_c] <-> 0.01 agri_rxn10283_agri_c0_agri_c lower bound [fraction_reaction] + UDP0 [agri_c] + Monoglucosyl-1,2 diisoheptadecanoylglycerol0 [agri_c] | several | - | - | -
agri_rxn10284_agri_c0_agri_c: anteisoheptadecanoyl-UDP-glucosyltransferase (monoglucosyl) | 0.01 agri_rxn10284_agri_c0_agri_c upper bound [fraction_reaction] + UDP-glucose0 [agri_c] + 1,2-Dianteisoheptadecanoyl-sn-glycerol0 [agri_c] <-> 0.01 agri_rxn10284_agri_c0_agri_c lower bound [fraction_reaction] + UDP0 [agri_c] + Monoglucosyl-1,2 dianteisoheptadecanoylglycerol0 [agri_c] | several | - | - | -
agri_rxn10300_agri_c0_agri_c: stearoyl-lipoteichoic acid synthesis (n=24), linked, glucose substituted | 0.01 agri_rxn10300_agri_c0_agri_c upper bound [fraction_reaction] + 24 UDP-glucose0 [agri_c] + Stearoyllipoteichoic acid (n=24), linked, unsubstituted [agri_c] <-> 0.01 agri_rxn10300_agri_c0_agri_c lower bound [fraction_reaction] + 24 UDP0 [agri_c] + Stearoyllipoteichoic acid (n=24), linked, glucose substituted [agri_c] | several | - | - | -
agri_rxn10301_agri_c0_agri_c: isoheptadecanoyl-lipoteichoic acid synthesis (n=24), linked, glucose substituted | 0.01 agri_rxn10301_agri_c0_agri_c upper bound [fraction_reaction] + 24 UDP-glucose0 [agri_c] + Isoheptadecanoyllipoteichoic acid (n=24), linked, unsubstituted [agri_c] <-> 0.01 agri_rxn10301_agri_c0_agri_c lower bound [fraction_reaction] + 24 UDP0 [agri_c] + Isoheptadecanoyllipoteichoic acid (n=24), linked, glucose substituted [agri_c] | several | - | - | -
agri_rxn10309_agri_c0_agri_c: stearoyl-lipoteichoic acid synthesis (n=24), linked, N-acetylglucosamine substituted | 0.01 agri_rxn10309_agri_c0_agri_c upper bound [fraction_reaction] + 24 UDP-N-acetylglucosamine0 [agri_c] + Stearoyllipoteichoic acid (n=24), linked, unsubstituted [agri_c] <-> 0.01 agri_rxn10309_agri_c0_agri_c lower bound [fraction_reaction] + 24 UDP0 [agri_c] + Stearoyllipoteichoic acid (n=24), linked, N-acetyl-D-glucosamine [agri_c] | several | - | - | -
agri_rxn10310_agri_c0_agri_c: isoheptadecanoyl-lipoteichoic acid synthesis (n=24), linked, N-acetylglucosamine substituted | 0.01 agri_rxn10310_agri_c0_agri_c upper bound [fraction_reaction] + 24 UDP-N-acetylglucosamine0 [agri_c] + Isoheptadecanoyllipoteichoic acid (n=24), linked, unsubstituted [agri_c] <-> 0.01 agri_rxn10310_agri_c0_agri_c lower bound [fraction_reaction] + 24 UDP0 [agri_c] + Isoheptadecanoyllipoteichoic acid (n=24), linked, N-acetyl-D-glucosamine [agri_c] | several | - | - | -
agri_rxn10311_agri_c0_agri_c: anteisoheptadecanoyl-lipoteichoic acid synthesis (n=24), linked, N-acetylglucosamine substituted | 0.01 agri_rxn10311_agri_c0_agri_c upper bound [fraction_reaction] + 24 UDP-N-acetylglucosamine0 [agri_c] + Anteisoheptadecanoyllipoteichoic acid (n=24), linked, unsubstituted [agri_c] <-> 0.01 agri_rxn10311_agri_c0_agri_c lower bound [fraction_reaction] + 24 UDP0 [agri_c] + Anteisoheptadecanoyllipoteichoic acid (n=24), linked, N-acetyl-D-glucosamine [agri_c] | several | - | - | -
agri_rxn10238_agri_c0_agri_c: isoheptadecanoyl-phosphatidic acid phosphatase | 0.01 agri_rxn10238_agri_c0_agri_c upper bound [fraction_reaction] + H2O0 [agri_c] + 1,2-diisoheptadecanoyl-sn-glycerol 3-phosphate0 [agri_c] -> Phosphate0 [agri_c] + H+0 [agri_c] + 1,2-Diisoheptadecanoyl-sn-glycerol0 [agri_c] | several | - | - | -
agri_rxn10253_agri_c0_agri_c: isoheptadecanoyl-Diacylglycerol kinase | 1,2-Diisoheptadecanoyl-sn-glycerol0 [agri_c] + 0.01 agri_rxn10253_agri_c0_agri_c upper bound [fraction_reaction] + ATP0 [agri_c] -> 1,2-diisoheptadecanoyl-sn-glycerol 3-phosphate0 [agri_c] + ADP0 [agri_c] | several | 2.7.1.107 | agri_NZ_CP026363_1_5157698_5156796 | -